Glutathione metabolism in Escherichia coli P0304816 12
Subsystem of AGORA2 Escherichia coli P0304816 12, a genome-scale metabolic model of Escherichia coli P0304816 12, version 2.01. It holds 5 reactions and 12 genes.

- L-cysteinylglycine + H2O → L-cysteine + Glycine in the cytosol. Alanyl Aminopeptidase (Cys-Gly) (EC 3.4.11.1, 3.4.11.2, 3.4.11.23, 3.4.13.-, 3.4.13.18), encoded by ECP030481612_RS00655 or ECP030481612_RS23470 or ECP030481612_RS12765 or ECP030481612_RS11315 or ECP030481612_RS01085 or ECP030481612_RS04375 or ECP030481612_RS13470 or (ECP030481612_RS24090 or ECP030481612_RS04375).
- ATP + L-cysteine + L-glutamate → ADP + gamma-L-Glutamyl-L-cysteine + H+ + phosphate in the cytosol. Gamma-Glutamylcysteine Synthetase (EC 6.3.2.2), encoded by ECP030481612_RS14325.
- ATP + gamma-L-Glutamyl-L-cysteine + Glycine → ADP + Reduced glutathione + H+ + phosphate in the cytosol. Glutathione Synthetase (EC 6.3.2.3), encoded by ECP030481612_RS15875.
- 2 Reduced glutathione + Hydrogen peroxide → Oxidized glutathione + 2 H2O in the cytosol. Glutathione Peroxidase (EC 1.11.1.9), encoded by ECP030481612_RS07975.
- 2 Reduced glutathione + NADP+ ⇌ Oxidized glutathione + H+ + NADPH in the cytosol. glutathione disulfide reductase (EC 1.8.1.7), encoded by ECP030481612_RS19040.

Genes: ECP030481612_RS00655, ECP030481612_RS23470, ECP030481612_RS12765, ECP030481612_RS11315, ECP030481612_RS01085, ECP030481612_RS04375, ECP030481612_RS13470, ECP030481612_RS24090, ECP030481612_RS14325, ECP030481612_RS07975, ECP030481612_RS19040, ECP030481612_RS15875